One subsystem of bin60.mdl (vicru93/Community-scale-metabolic-modelling-in-AD), a genome-scale metabolic model of an organism or community that the file does not name: 8 reactions and 13 genes.
The model file names no subsystems; reactions are grouped by the subsystem or pathway that their identifiers have in BiGG, VMH, KEGG or MetaCyc, so a group may be only a fragment of its pathway.

1. 2-Amino-4-hydroxy-6-(erythro-1,2,3-trihydroxypropyl) dihydropteridine triphosphate hydrolase, EC 3.5.4.16
   2,5-Diamino-6-(5'-triphosphoryl-3',4'-trihydroxy-2'-oxopentyl)- amino-4-oxopyrimidine -> H2O + 7,8-Dihydroneopterin 3'-triphosphate  (cytosol)
   Genes: bin60.fa_assembly.RAST.CDS.1129

2. 2-Amino-4-hydroxy-6-(erythro-1,2,3-trihydroxypropyl) dihydropteridine triphosphate phosphohydrolase (alkaline optimum), EC 3.1.3.1
   3 H2O + 7,8-Dihydroneopterin 3'-triphosphate -> 3 Phosphate + 3 H+ + Dihydroneopterin  (cytosol)
   Genes: (bin60.fa_assembly.RAST.CDS.1119_mRNA and bin60.fa_assembly.RAST.CDS.1119) or (bin60.fa_assembly.RAST.CDS.507_mRNA and bin60.fa_assembly.RAST.CDS.507)

3. 2-amino-4-hydroxy-6-(D-erythro-1,2,3-trihydroxypropyl)-7,8-dihydropteridine glycolaldehyde-lyase, EC 4.1.2.25
   Dihydroneopterin <-> Glycolaldehyde + 6-hydroxymethyl dihydropterin  (cytosol)
   Genes: bin60.fa_assembly.RAST.CDS.509 and bin60.fa_assembly.RAST.CDS.509_mRNA

4. ATP:2-amino-4-hydroxy-6-hydroxymethyl-7,8-dihydropteridine 6'-pyrophosphotransferase, EC 2.7.6.3
   ATP + 6-hydroxymethyl dihydropterin -> AMP + H+ + 2-Amino-4-hydroxy-6-hydroxymethyl-7-8-dihydropteridinediphosphate  (cytosol)
   Genes: bin60.fa_assembly.RAST.CDS.510_mRNA and bin60.fa_assembly.RAST.CDS.510

5. 2-amino-4-hydroxy-6-hydroxymethyl-7,8-dihydropteridine-diphosphate:4-aminobenzoate 2-amino-4-hydroxydihydropteridine-6-methenyltransferase, EC 2.5.1.15
   ABEE + 2-Amino-4-hydroxy-6-hydroxymethyl-7-8-dihydropteridinediphosphate -> PPi + H+ + Dihydropteroate  (cytosol)
   Genes: (bin60.fa_assembly.RAST.CDS.508_mRNA and bin60.fa_assembly.RAST.CDS.508) or (bin60.fa_assembly.RAST.CDS.510_mRNA and bin60.fa_assembly.RAST.CDS.510)

6. 2-amino-4-hydroxy-6-hydroxymethyl-7,8-dihydropteridine:4-aminobenzoate 2-amino-4-hydroxydihydropteridine-6-methenyltransferase, EC 2.5.1.15
   ABEE + 6-hydroxymethyl dihydropterin <-> H2O + Dihydropteroate  (cytosol)
   Genes: (bin60.fa_assembly.RAST.CDS.508_mRNA and bin60.fa_assembly.RAST.CDS.508) or (bin60.fa_assembly.RAST.CDS.510_mRNA and bin60.fa_assembly.RAST.CDS.510)

7. 7,8-dihydropteroate:L-glutamate ligase (ADP-forming), EC 6.3.2.17, 6.3.2.12
   ATP + L-Glutamate + Dihydropteroate -> ADP + Phosphate + H+ + Dihydrofolate  (cytosol)
   Genes: bin60.fa_assembly.RAST.CDS.1047 and bin60.fa_assembly.RAST.CDS.969

8. Tetrahydrofolate:L-glutamate gamma-ligase (ADP-forming), EC 6.3.2.17
   ATP + L-Glutamate + Tetrahydrofolate -> ADP + Phosphate + H+ + THF-L-glutamate  (cytosol)
   Genes: bin60.fa_assembly.RAST.CDS.1047 and bin60.fa_assembly.RAST.CDS.969

Genes: bin60.fa_assembly.RAST.CDS.508_mRNA, bin60.fa_assembly.RAST.CDS.508, bin60.fa_assembly.RAST.CDS.510_mRNA, bin60.fa_assembly.RAST.CDS.510, bin60.fa_assembly.RAST.CDS.509, bin60.fa_assembly.RAST.CDS.509_mRNA, bin60.fa_assembly.RAST.CDS.1129, bin60.fa_assembly.RAST.CDS.1119_mRNA, bin60.fa_assembly.RAST.CDS.1119, bin60.fa_assembly.RAST.CDS.507_mRNA, bin60.fa_assembly.RAST.CDS.507, bin60.fa_assembly.RAST.CDS.1047, bin60.fa_assembly.RAST.CDS.969

Subsystem: Folate biosynthesis